RA10 (SystemsBioinformatics/pub-data): L-arginine biosynthesis II (acetyl cycle)
Organism: Pseudomonas putida KT2440
6 reactions and 10 genes.

- 2-oxoglutarate + N-acetyl-L-ornithine ⇌ N-acetyl-L-glutamate 5-semialdehyde + L-glutamate in the system. N-acetylornithine aminotransferase;acetylornithine transaminase (EC 2.6.1.11), encoded by PP_0372 or PP_4108 or PP_4481.
- acetyl-CoA + L-glutamate ⇌ N-acetyl-L-glutamate + CoA + H+ in the system. acetylglutamate synthase;L-glutamate N-acetyltransferase;N-acetylglutamate synthase (EC 2.3.1.1), encoded by PP_5185.
- 2 ATP + L-glutamine + hydrogencarbonate + H2O → 2 ADP + carbamoyl phosphate + L-glutamate + 2 H+ + phosphate in the system. carbamoyl phosphate synthase;carbamoyl-phosphate synthetase;glutamine-dependent carbamoyl-phosphate synthase;carbamoyl-phosphate synthase (glutamine-hydrolysing);carbamoyl phosphate synthetase (EC 6.3.5.5), encoded by PP_4723 or PP_4724.
- carbamoyl phosphate + L-ornithine ⇌ L-citrulline + H+ + phosphate in the system. ornithine carbamoyltransferase;ornithine carbamoyltransferase, catabolic;L-ornithine carbamoyltransferase (EC 2.1.3.3), encoded by PP_1000 or PP_1079.
- ATP + L-aspartate + L-citrulline → AMP + L-arginino-succinate + diphosphate + H+ in the system. argininosuccinate synthase;arginosuccinate synthetase (EC 6.3.4.5), encoded by PP_1088.
- L-arginino-succinate ⇌ L-arginine + fumarate in the system. argininosuccinate lyase;argininosuccinase (EC 4.3.2.1), encoded by PP_0184.